ectoine biosynthesis in an organism or community that the file does not name
Subsystem of filtered-Reactions.tbl (DriesClose/Validation-PaRMMoSaHN), a genome-scale metabolic model of an organism or community that the file does not name. It holds 3 reactions and 3 genes.

- ATP + L-Aspartate ⇌ ADP + 4-Phospho-L-aspartate in the cytosol. ATP:L-aspartate 4-phosphotransferase (EC 2.7.2.4), encoded by KDHFCO_09420.
- Phosphate + NADP + L-Aspartate4-semialdehyde ⇌ H+ + NADPH + 4-Phospho-L-aspartate in the cytosol. L-Aspartate-4-semialdehyde:NADP+ oxidoreductase (phosphorylating) (EC 1.2.1.11), encoded by KDHFCO_04565.
- L-Glutamate + L-Aspartate4-semialdehyde ⇌ 2-Oxoglutarate + L-2,4-Diaminobutyrate in the cytosol. L-2,4-diaminobutyrate:2-oxoglutarate 4-aminotransferase (EC 2.6.1.76), encoded by KDHFCO_09125.